One subsystem of 940296.3 (emmamglass/PATHGENN), a genome-scale metabolic model of Neisseria gonorrhoeae TCDC-NG08107: 11 reactions and 10 genes.
The model file names no subsystems; reactions are grouped by the subsystem or pathway that their identifiers have in BiGG, VMH, KEGG or MetaCyc, so a group may be only a fragment of its pathway.
Gene identifiers with a prefix, such as ngk:NGK_2475, appear to be sequence matches in KEGG and can belong to other species.

1. 1-Deoxy-D-xylulose-5-phosphate isomeroreductase, EC 1.1.1.267
   2-C-methyl-D-erythritol4-phosphate + NADP ⇌ 1-deoxy-D-xylulose5-phosphate + NADPH + H+  (cytosol)
   Genes: ngk:NGK_2475

2. (E)-4-hydroxy-3-methylbut-2-en-1-yl-diphosphate:oxidized ferredoxin, EC 1.17.7.1
   2-C-methyl-D-erythritol2-4-cyclodiphosphate + 2 H+ + 2 Reducedferredoxin ⇌ H2O + 1-Hydroxy-2-methyl-2-butenyl 4-diphosphate + 2 Oxidizedferredoxin  (cytosol)
   Genes: ngo:NGO0594

3. (E)-4-hydroxy-3-methylbut-2-en-1-yl diphosphate reductase, EC 1.17.1.2
   1-Hydroxy-2-methyl-2-butenyl 4-diphosphate + NADH + H+ → H2O + NAD + DMAPP  (cytosol)
   Genes: ngo:NGO0072 or sth:STH1670

4. (2E,6E)-farnesyl diphosphate synthetase, EC 2.5.1.1
   DMAPP + Isopentenyldiphosphate → PPi + H+ + Geranyldiphosphate  (cytosol)
   Genes: ngk:NGK_2134

5. (2E,6E)-farnesyl diphosphate synthase, EC 2.5.1.10
   Isopentenyldiphosphate + Geranyldiphosphate → Farnesyldiphosphate + PPi + H+  (cytosol)
   Genes: ngk:NGK_2134

6. (2E,6E)-Farnesyl-Diphosphate:Isopentenyl-Diphosphate Farnesyltranstransferase (Adding 5 Isopentenyl Units), EC 2.5.1.90
   5 Isopentenyldiphosphate + Farnesyldiphosphate → 5 PPi + 5 H+ + Farnesylfarnesylgeraniol  (cytosol)
   Genes: ngo:NGO1675

7. Isopentenylpyrophosphate Isomerase, EC 5.3.3.2
   Isopentenyldiphosphate ⇌ DMAPP  (cytosol)
   Genes: dcb:C3Y92_08365

8. (E)-4-hydroxy-3-methylbut-2-en-1-yl diphosphate reductase, EC 1.17.1.2
   NADPH + H+ + 1-Hydroxy-2-methyl-2-butenyl 4-diphosphate → H2O + NADP + Isopentenyldiphosphate  (cytosol)
   Genes: ngo:NGO0072 or sth:STH1670

9. Di-Trans,Poly-Cis-Decaprenyl-Diphosphate:Isopentenyl-Diphosphate, EC 2.5.1.31
   trans,trans,cis-Geranylgeranyl diphosphate + 7 Isopentenyldiphosphate → 7 PPi + 7 H+ + Bactoprenyl diphosphate  (cytosol)
   Genes: ngo:NGO1797

10. 2-C-methyl-D-erythritol 2,4-cyclodiphosphate synthase, EC 4.6.1.12
   CMP + 2-C-methyl-D-erythritol2-4-cyclodiphosphate → 2-phospho-4--cytidine5-diphospho-2-C-methyl-D-erythritol  (cytosol)
   Genes: ngk:NGK_0825

11. Cdp-Me Kinase, EC 2.7.1.148
   4--cytidine5-diphospho-2-C-methyl-D-erythritol + ATP ⇌ ADP + H+ + 2-phospho-4--cytidine5-diphospho-2-C-methyl-D-erythritol  (cytosol)
   Genes: ngk:NGK_0610

Genes: ngk:NGK_2134, ngk:NGK_2475, ngo:NGO0072, sth:STH1670, ngo:NGO0594, ngk:NGK_0825, dcb:C3Y92_08365, ngo:NGO1797, ngo:NGO1675, ngk:NGK_0610

Subsystem: Terpenoid backbone biosynthesis